One subsystem of B. uniformis ATCC 8492 (complicatedZ/CGP), a genome-scale metabolic model of an organism or community that the file does not name: 63 reactions and 78 genes.
The model file names no subsystems; reactions are grouped by the subsystem or pathway that their identifiers have in BiGG, VMH, KEGG or MetaCyc, so a group may be only a fragment of its pathway.

1. ADNt2r
   H+ [extracellular] + Adenosine [extracellular] ⇌ H+ [cytosol] + Adenosine [cytosol]
   Genes: FBBAKNMD_02140

2. Transport of dicarboxylates, extracellular, EC 2.A.56.-.-
   H+ [extracellular] + Fumarate [extracellular] ⇌ H+ [cytosol] + Fumarate [cytosol]
   Genes: FBBAKNMD_01775 or FBBAKNMD_01776

3. Urea transport via facilitate diffusion
   Urea [extracellular] ⇌ Urea [cytosol]
   Genes: FBBAKNMD_02627

4. hydrogenase (ubiquinone-8: 2 protons) (periplasm), EC 1.18.99.1
   2 H+ [cytosol] + H2 [cytosol] + Ubiquinone-8 [cytosol] → 2 H+ [extracellular] + Ubiquinol-8 [cytosol]
   Genes: FBBAKNMD_01790

5. Transport of succinate, extracellular, EC 2.A.56.-.-
   Succinate [extracellular] + H+ [extracellular] ⇌ Succinate [cytosol] + H+ [cytosol]
   Genes: FBBAKNMD_01775 or FBBAKNMD_01776

6. Lead (Pb+2) ABC transporter
   H2O [cytosol] + ATP [cytosol] + Pb [cytosol] → ADP [cytosol] + Phosphate [cytosol] + H+ [cytosol] + Pb [extracellular]
   Genes: FBBAKNMD_03933 or FBBAKNMD_00389 or FBBAKNMD_01832

7. deoxyuridine transport in via proton symport (periplasm)
   H+ [extracellular] + Deoxyuridine [extracellular] ⇌ H+ [cytosol] + Deoxyuridine [cytosol]
   Genes: FBBAKNMD_02140

8. phosphate ABC transporter permease protein
   PPi [cytosol] + H+ [cytosol] → PPi [extracellular] + H+ [extracellular]
   Genes: FBBAKNMD_01765 or FBBAKNMD_02202

9. Cadmium-translocating P-type ATPase, EC 3.6.3.3, 3.6.3.46, 3.A.3.-.-
   H2O [cytosol] + ATP [cytosol] + Cd2+ [cytosol] → ADP [cytosol] + Phosphate [cytosol] + H+ [cytosol] + Cd2+ [extracellular]
   Genes: FBBAKNMD_03933 or FBBAKNMD_00389 or FBBAKNMD_01832

10. Cob(1)alamin transport via ABC system (periplasm), EC 3.6.3.33
   H2O [cytosol] + ATP [cytosol] + Cbl [extracellular] → ADP [cytosol] + Phosphate [cytosol] + H+ [cytosol] + Cbl [cytosol]
   Genes: FBBAKNMD_01368 or FBBAKNMD_01330 or FBBAKNMD_01369 or FBBAKNMD_00308 or FBBAKNMD_01331 or FBBAKNMD_01332 or FBBAKNMD_01370 or FBBAKNMD_00309 or FBBAKNMD_00311 or FBBAKNMD_01333

11. INSt2r
   H+ [extracellular] + Inosine [extracellular] ⇌ H+ [cytosol] + Inosine [cytosol]
   Genes: FBBAKNMD_02140

12. H2Ot5
   H2O [cytosol] → H2O [extracellular]
   Genes: FBBAKNMD_02812

13. Transport of cytidine, extracellular
   H+ [extracellular] + Cytidine [extracellular] ⇌ H+ [cytosol] + Cytidine [cytosol]
   Genes: FBBAKNMD_02140

14. Transport of thymidine, extracellular
   H+ [extracellular] + Thymidine [extracellular] ⇌ H+ [cytosol] + Thymidine [cytosol]
   Genes: FBBAKNMD_02140

15. chromate transport out via proton antiport, EC 2.A.51.-.-
   H+ [extracellular] + chromate [cytosol] ⇌ H+ [cytosol] + chromate [extracellular]
   Genes: FBBAKNMD_03135 or FBBAKNMD_02583 or FBBAKNMD_03134 or FBBAKNMD_02582

16. Ammonia transport via diffusion
   NH3 [extracellular] ⇌ NH3 [cytosol]
   Genes: FBBAKNMD_01992

17. potassium irreversible transport via proton symporter, EC 2.A.37.-.-
   H+ [extracellular] + K+ [extracellular] ⇌ H+ [cytosol] + K+ [cytosol]
   Genes: FBBAKNMD_03815 or FBBAKNMD_03816

18. phosphate-transporting ATPase, EC 3.6.3.27, 3.A.1.7.-, 7.3.2.1
   H2O [cytosol] + ATP [cytosol] + Phosphate [extracellular] → ADP [cytosol] + 2 Phosphate [cytosol] + H+ [cytosol]
   Genes: FBBAKNMD_00103 or FBBAKNMD_00105 or FBBAKNMD_00104 or FBBAKNMD_00102 or FBBAKNMD_03834 or FBBAKNMD_02144 or FBBAKNMD_03833

19. cytochrome oxidase bo3 (ubiquinol-8: 2.5 protons)
   0.5 O2 [cytosol] + 2.5 H+ [cytosol] + Ubiquinol-8 [cytosol] → H2O [cytosol] + 2.5 H+ [extracellular] + Ubiquinone-8 [cytosol]
   Genes: FBBAKNMD_00740 or (FBBAKNMD_01791 and FBBAKNMD_01790)

20. Transport of deoxyadenosine, extracellular
   H+ [extracellular] + Deoxyadenosine [extracellular] ⇌ H+ [cytosol] + Deoxyadenosine [cytosol]
   Genes: FBBAKNMD_02140

21. zinc transport via ABC system, EC 3.A.1.15.-, 7.2.2.s
   H2O [cytosol] + ATP [cytosol] + Zn2+ [extracellular] → ADP [cytosol] + Phosphate [cytosol] + Zn2+ [cytosol] + H+ [cytosol]
   Genes: FBBAKNMD_00767 or FBBAKNMD_00766 or FBBAKNMD_03909

22. Uridine permease
   H+ [extracellular] + Uridine [extracellular] ⇌ H+ [cytosol] + Uridine [cytosol]
   Genes: FBBAKNMD_02140

23. Transport of deoxycytidine, extracellular
   H+ [extracellular] + Deoxycytidine [extracellular] ⇌ H+ [cytosol] + Deoxycytidine [cytosol]
   Genes: FBBAKNMD_02140

24. Galactitol transport via PEP:Pyr PTS
   Phosphoenolpyruvate [cytosol] + Dulcose [extracellular] ⇌ Pyruvate [cytosol] + Galactitol 1-phosphate [cytosol]
   Genes: FBBAKNMD_03805

25. spermidine transport via ABC system, EC 3.6.3.31
   H2O [cytosol] + ATP [cytosol] + Spermidine [extracellular] → ADP [cytosol] + Phosphate [cytosol] + H+ [cytosol] + Spermidine [cytosol]
   Genes: FBBAKNMD_01797 or FBBAKNMD_01796 or FBBAKNMD_01795 or FBBAKNMD_01798

26. D-xylose transport in via proton symport
   H+ [extracellular] + Xylose [extracellular] ⇌ H+ [cytosol] + Xylose [cytosol]
   Genes: FBBAKNMD_01701 or FBBAKNMD_03061

27. deoxyguanosine transport in via proton symport (periplasm)
   H+ [extracellular] + Deoxyguanosine [extracellular] ⇌ H+ [cytosol] + Deoxyguanosine [cytosol]
   Genes: FBBAKNMD_02140

28. putrescine transport via ABC system, EC 3.6.3.31
   H2O [cytosol] + ATP [cytosol] + Putrescine [extracellular] → ADP [cytosol] + Phosphate [cytosol] + H+ [cytosol] + Putrescine [cytosol]
   Genes: FBBAKNMD_01797 or FBBAKNMD_01796 or FBBAKNMD_01795 or FBBAKNMD_01798

29. D-glucuronate transport via proton symport, reversible, EC 2.A.1.14.-
   H+ [extracellular] + Glucuronate [extracellular] ⇌ H+ [cytosol] + Glucuronate [cytosol]
   Genes: FBBAKNMD_03807

30. NADH dehydrogenase (ubiquinone-8 & 3.5 protons), EC 1.6.5.3
   NADH [cytosol] + 4.5 H+ [cytosol] + Ubiquinone-8 [cytosol] ⇌ NAD [cytosol] + 3.5 H+ [extracellular] + Ubiquinol-8 [cytosol]
   Genes: FBBAKNMD_03820 and FBBAKNMD_03826 and FBBAKNMD_03818 and FBBAKNMD_03821 and FBBAKNMD_03820 and FBBAKNMD_03819 and FBBAKNMD_03823 and FBBAKNMD_03824 and FBBAKNMD_03827 and FBBAKNMD_03822 and FBBAKNMD_03825

31. deoxyinosine transport in via proton symport (periplasm)
   H+ [extracellular] + Deoxyinosine [extracellular] ⇌ H+ [cytosol] + Deoxyinosine [cytosol]
   Genes: FBBAKNMD_02140

32. D-galacturonate transport via proton symport, reversible, EC 2.A.1.14.-
   H+ [extracellular] + D-Galacturonate [extracellular] ⇌ H+ [cytosol] + D-Galacturonate [cytosol]
   Genes: FBBAKNMD_03807

33. D-galactose transport in via proton symport
   H+ [extracellular] + Galactose [extracellular] ⇌ H+ [cytosol] + Galactose [cytosol]
   Genes: FBBAKNMD_03136

34. K(+)-importing ATPase, EC 3.6.3.10, 3.6.3.12, 7.2.2.d
   H2O [cytosol] + ATP [cytosol] + K+ [extracellular] → ADP [cytosol] + Phosphate [cytosol] + H+ [cytosol] + K+ [cytosol]
   Genes: FBBAKNMD_03440 or FBBAKNMD_03441 or FBBAKNMD_03442

35. iron (II) transport via diffusion (extracellular to periplasm)
   Fe2+ [cytosol] ⇌ Fe2+ [extracellular]
   Genes: FBBAKNMD_00214

36. Inorganic phosphate transporter, EC 2.A.20.-.-
   Phosphate [cytosol] + H+ [cytosol] → Phosphate [extracellular] + H+ [extracellular]
   Genes: FBBAKNMD_01765 or FBBAKNMD_02202

37. Proton sodium antiport
   H+ [cytosol] + Na+ [extracellular] ⇌ H+ [extracellular] + Na+ [cytosol]
   Genes: FBBAKNMD_02706 or FBBAKNMD_02056 or FBBAKNMD_03360 or FBBAKNMD_02706 or FBBAKNMD_02056 or FBBAKNMD_03360 or FBBAKNMD_01880

38. manganese transport in via proton symport, EC 2.A.55.-.-
   Mn2+ [extracellular] + H+ [extracellular] → Mn2+ [cytosol] + H+ [cytosol]
   Genes: FBBAKNMD_01875

39. Guanosine ion-coupled transport
   H+ [extracellular] + Guanosine [extracellular] ⇌ H+ [cytosol] + Guanosine [cytosol]
   Genes: FBBAKNMD_02140

40. Nitrate reductase (Ubiquinol-8) (periplasm), EC 1.7.99.4
   2 H+ [cytosol] + Nitrate [cytosol] + Ubiquinol-8 [cytosol] → H2O [cytosol] + 2 H+ [extracellular] + Nitrite [cytosol] + Ubiquinone-8 [cytosol]
   Genes: FBBAKNMD_03038

41. Nitrate reductase cytochrome-c type (2 protons translocated)
   3 H+ [extracellular] + Nitrate [cytosol] + Cytochrome-C-red [cytosol] ⇌ H2O [cytosol] + Nitrite [cytosol] + Cytochrome-C-ox [cytosol]
   Genes: FBBAKNMD_03038

42. Mercury (Hg+2) ABC transporter (periplasm)
   H2O [cytosol] + ATP [cytosol] + Hg2+ [cytosol] → ADP [cytosol] + Phosphate [cytosol] + H+ [cytosol] + Hg2+ [extracellular]
   Genes: FBBAKNMD_03933 or FBBAKNMD_00389 or FBBAKNMD_01832

43. D-malate transport in via proton symport
   H+ [extracellular] + D-Malate [extracellular] ⇌ H+ [cytosol] + D-Malate [cytosol]
   Genes: FBBAKNMD_01775 or FBBAKNMD_01776

44. phosphate transport in/out via three Na+ symporter, EC 2.A.58.-.-
   Phosphate [extracellular] + 3 Na+ [extracellular] ⇌ Phosphate [cytosol] + 3 Na+ [cytosol]
   Genes: FBBAKNMD_00579

45. cytochrome oxidase bd (menaquinol-8: 2 protons) (periplasm)
   0.5 O2 [cytosol] + 2 H+ [cytosol] + Menaquinol 8 [cytosol] → H2O [cytosol] + 2 H+ [extracellular] + Menaquinone 8 [cytosol]
   Genes: FBBAKNMD_01790 or FBBAKNMD_00740 or FBBAKNMD_01791

46. L-fucose transport via proton symport
   H+ [extracellular] + L-Fucose [extracellular] ⇌ H+ [cytosol] + L-Fucose [cytosol]
   Genes: FBBAKNMD_03469

47. sulfate transport in via proton symport, EC 2.A.53.-.-
   Sulfate [extracellular] + H+ [extracellular] ⇌ Sulfate [cytosol] + H+ [cytosol]
   Genes: FBBAKNMD_03193

48. Vitamin ABC transport
   H2O [cytosol] + ATP [cytosol] + Vitamin B12 [extracellular] → ADP [cytosol] + Phosphate [cytosol] + H+ [cytosol] + Vitamin B12 [cytosol]
   Genes: FBBAKNMD_01368 or FBBAKNMD_01330 or FBBAKNMD_01369 or FBBAKNMD_00308 or FBBAKNMD_01331 or FBBAKNMD_01332 or FBBAKNMD_01370 or FBBAKNMD_00309

49. Potassium uptake, EC 1.A.1.-.-
   K+ [extracellular] ⇌ K+ [cytosol]
   Genes: FBBAKNMD_01447

50. L-rhamnose transport via proton symport
   H+ [extracellular] + L-Rhamnose [extracellular] ⇌ H+ [cytosol] + L-Rhamnose [cytosol]
   Genes: FBBAKNMD_03296

51. L-lysine transport out via proton antiport reversible
   L-Lysine [cytosol] + H+ [extracellular] ⇌ L-Lysine [extracellular] + H+ [cytosol]
   Genes: FBBAKNMD_02587

52. adenine transport in via proton symport
   H+ [extracellular] + Adenine [extracellular] ⇌ H+ [cytosol] + Adenine [cytosol]
   Genes: FBBAKNMD_02140

53. Adenosylcobalamin transport via ABC system (periplasm), EC 3.6.3.33
   H2O [cytosol] + ATP [cytosol] + Calomide [extracellular] → ADP [cytosol] + Phosphate [cytosol] + H+ [cytosol] + Calomide [cytosol]
   Genes: FBBAKNMD_01369 or FBBAKNMD_00308 or FBBAKNMD_01331 or FBBAKNMD_01332 or FBBAKNMD_01370 or FBBAKNMD_00309 or FBBAKNMD_01368 or FBBAKNMD_01330

54. TRANS-RXN-213.ce
   Formate [cytosol] + Oxalate [extracellular] ⇌ Formate [extracellular] + Oxalate [cytosol]
   Genes: FBBAKNMD_00399

55. Mg2+-importing ATPase, EC 3.6.3.2, 7.2.2.m
   H2O [cytosol] + ATP [cytosol] + Mg [extracellular] → ADP [cytosol] + Phosphate [cytosol] + H+ [cytosol] + Mg [cytosol]

56. ATP phosphohydrolase (ferric-ion-transporting), EC 3.6.3.30, 7.2.2.e
   H2O [cytosol] + ATP [cytosol] + fe3 [extracellular] → ADP [cytosol] + Phosphate [cytosol] + H+ [cytosol] + fe3 [cytosol]

57. O2 transport via diffusion
   O2 [extracellular] ⇌ O2 [cytosol]

58. Methanol diffusion
   Methanol [extracellular] ⇌ Methanol [cytosol]

59. CO2 transporter via diffusion
   CO2 [extracellular] ⇌ CO2 [cytosol]

60. Copper transport via ABC system
   H2O [cytosol] + ATP [cytosol] + Cu2+ [extracellular] → ADP [cytosol] + Phosphate [cytosol] + Cu2+ [cytosol] + H+ [cytosol]
   Genes: FBBAKNMD_03933 or FBBAKNMD_00389 or FBBAKNMD_01832

61. Copper-transporting ATPase, EC 3.6.3.-, 3.6.3.4, 3.A.3.-.-
   H2O [cytosol] + ATP [cytosol] + Cu2+ [cytosol] → ADP [cytosol] + Phosphate [cytosol] + Cu2+ [extracellular] + H+ [cytosol]
   Genes: FBBAKNMD_03933 or FBBAKNMD_00389 or FBBAKNMD_01832

62. chloride (Cl-1) transport via diffusion (extracellular to periplasm)
   Cl- [cytosol] ⇌ Cl- [extracellular]
   Genes: FBBAKNMD_01048 or FBBAKNMD_01048

63. Chloride/proton antiport
   H+ [cytosol] + 2 Cl- [extracellular] ⇌ H+ [extracellular] + 2 Cl- [cytosol]
   Genes: FBBAKNMD_00301

Genes: FBBAKNMD_02140, FBBAKNMD_01775, FBBAKNMD_01776, FBBAKNMD_02627, FBBAKNMD_01790, FBBAKNMD_03933, FBBAKNMD_00389, FBBAKNMD_01832, FBBAKNMD_01765, FBBAKNMD_02202, FBBAKNMD_01368, FBBAKNMD_01330, FBBAKNMD_01369, FBBAKNMD_00308, FBBAKNMD_01331, FBBAKNMD_01332, FBBAKNMD_01370, FBBAKNMD_00309, FBBAKNMD_00311, FBBAKNMD_01333, FBBAKNMD_02812, FBBAKNMD_03135, FBBAKNMD_02583, FBBAKNMD_03134, FBBAKNMD_02582, FBBAKNMD_01992, FBBAKNMD_03815, FBBAKNMD_03816, FBBAKNMD_00103, FBBAKNMD_00105, FBBAKNMD_00104, FBBAKNMD_00102, FBBAKNMD_03834, FBBAKNMD_02144, FBBAKNMD_03833, FBBAKNMD_00740, FBBAKNMD_01791, FBBAKNMD_00767, FBBAKNMD_00766, FBBAKNMD_03909, FBBAKNMD_03805, FBBAKNMD_01797, FBBAKNMD_01796, FBBAKNMD_01795, FBBAKNMD_01798, FBBAKNMD_01701, FBBAKNMD_03061, FBBAKNMD_03807, FBBAKNMD_03820, FBBAKNMD_03826, FBBAKNMD_03818, FBBAKNMD_03821, FBBAKNMD_03819, FBBAKNMD_03823, FBBAKNMD_03824, FBBAKNMD_03827, FBBAKNMD_03822, FBBAKNMD_03825, FBBAKNMD_03136, FBBAKNMD_03440, FBBAKNMD_03441, FBBAKNMD_03442, FBBAKNMD_00214, FBBAKNMD_02706, FBBAKNMD_02056, FBBAKNMD_03360, FBBAKNMD_01880, FBBAKNMD_01875, FBBAKNMD_03038, FBBAKNMD_01048, FBBAKNMD_00579, FBBAKNMD_03469, FBBAKNMD_03193, FBBAKNMD_01447, FBBAKNMD_03296, FBBAKNMD_02587, FBBAKNMD_00301, FBBAKNMD_00399

Subsystem: Transport